AGORA2 Propionibacterium sp 409 HC1: Transport, extracellular (part 3 of 3)
Organism: Propionibacterium sp 409 HC1
446 reactions and 95 genes.
Reactions are grouped by the subsystem they have in other AGORA2 strains.

reaction | equation | compartment | EC | gene rule | PMID
beta-glucuronidase reaction product export Morphine | Morphine [cytoplasm] → Morphine [extracellular] | several | - | - | -
transport of D-Glucuronate Metronidazole Beta-D-Glucuronide | Metronidazole Beta-D-Glucuronide [extracellular] → Metronidazole Beta-D-Glucuronide [cytoplasm] | several | - | 936047.3.558_58.peg | -
beta-glucuronidase reaction product export Metronidazole | Metronidazole [cytoplasm] → Metronidazole [extracellular] | several | - | - | -
Nicotinic acid transport by proton symport reversible | H+ [cytoplasm] + Nicotinate [cytoplasm] ⇌ H+ [extracellular] + Nicotinate [extracellular] | several | - | - | -
Sodium Proton Antiporter (H:Na Is 1:1) | H+ [extracellular] + Sodium [cytoplasm] ⇌ H+ [cytoplasm] + Sodium [extracellular] | several | - | HMPREF9947_RS06480 | -
Transport of Ammonium ion | Ammonium [extracellular] ⇌ Ammonium [cytoplasm] | several | 3.2.1.18 | - | -
transport of D-Glucuronate Nisoldipine (M5) Glucuronide | Nisoldipine (M5) Glucuronide [extracellular] → Nisoldipine (M5) Glucuronide [cytoplasm] | several | - | 936047.3.558_58.peg | -
beta-glucuronidase reaction product export Nisoldipine (M5) | Nisoldipine (M5) [cytoplasm] → Nisoldipine (M5) [extracellular] | several | - | - | -
transport of D-Glucuronate Norverapamil Glucuronide | Norverapamil Glucuronide [extracellular] → Norverapamil Glucuronide [cytoplasm] | several | - | 936047.3.558_58.peg | -
beta-glucuronidase reaction product export Norverapamil | Norverapamil [cytoplasm] → Norverapamil [extracellular] | several | - | - | -
transport of D-Glucuronate N-Hydroxylated Phenacetin Glucuronide | N-Hydroxylated Phenacetin Glucuronide [extracellular] → N-Hydroxylated Phenacetin Glucuronide [cytoplasm] | several | - | 936047.3.558_58.peg | -
beta-glucuronidase reaction product export N-Hydroxylated Phenacetin | N-Hydroxylated Phenacetin [cytoplasm] → N-Hydroxylated Phenacetin [extracellular] | several | - | - | -
O2 transport in via diffusion | O2 [extracellular] → O2 [cytoplasm] | several | - | - | -
Octadecanoate transport via proton symport | H+ [extracellular] + octadecanoate (n-C18:0) [extracellular] → H+ [cytoplasm] + octadecanoate (n-C18:0) [cytoplasm] | several | - | - | -
transport of D-Glucuronate O-Desmethylepigalantamine Glucuronide | O-Desmethylepigalantamine Glucuronide [extracellular] → O-Desmethylepigalantamine Glucuronide [cytoplasm] | several | - | 936047.3.558_58.peg | -
beta-glucuronidase reaction product export O-Desmethylepigalantamine | O-Desmethylepigalantamine [cytoplasm] → O-Desmethylepigalantamine [extracellular] | several | - | - | -
transport of D-Glucuronate O-Desmethylgalantamine Glucuronide | O-Desmethylgalantamine Glucuronide [extracellular] → O-Desmethylgalantamine Glucuronide [cytoplasm] | several | - | 936047.3.558_58.peg | -
beta-glucuronidase reaction product export O-Desmethylgalantamine | O-Desmethylgalantamine [cytoplasm] → O-Desmethylgalantamine [extracellular] | several | - | - | -
transport of D-Glucuronate Etravarine Monohydroxylated Glucuronide (M7) | Etravarine Monohydroxylated Glucuronide (M7) [extracellular] → Etravarine Monohydroxylated Glucuronide (M7) [cytoplasm] | several | - | 936047.3.558_58.peg | -
beta-glucuronidase reaction product export Etravarine Monohydroxylated (M1  M2  M3) | Etravarine Monohydroxylated (M1, M2, M3) [cytoplasm] → Etravarine Monohydroxylated (M1, M2, M3) [extracellular] | several | - | - | -
transport of D-Glucuronate Phenobarbital O-Glucuronide | Phenobarbital O-Glucuronide [extracellular] → Phenobarbital O-Glucuronide [cytoplasm] | several | - | 936047.3.558_58.peg | -
beta-glucuronidase reaction product export P-Hydroxyphenobarbital | P-Hydroxyphenobarbital [cytoplasm] → P-Hydroxyphenobarbital [extracellular] | several | - | - | -
Lead (Pb+2) ABC transporter | ATP [cytoplasm] + H2O [cytoplasm] + Lead [cytoplasm] → ADP [cytoplasm] + H+ [cytoplasm] + Lead [extracellular] + phosphate [cytoplasm] | several | - | HMPREF9947_RS10375 | -
L-phenylalanine reversible transport via proton symport | H+ [extracellular] + L-phenylalanine [extracellular] ⇌ H+ [cytoplasm] + L-phenylalanine [cytoplasm] | several | - | (HMPREF9947_RS08765 or HMPREF9947_RS05310) and unknown gene | -
transport of D-Glucuronate 3-(3-hydroxyphenyl)propionate glucuronide | 3-(3-Hydroxyphenyl)Propionate Glucuronide [extracellular] → 3-(3-Hydroxyphenyl)Propionate Glucuronide [cytoplasm] | several | - | 936047.3.558_58.peg | -
beta-glucuronidase reaction product export 3-(3-hydroxyphenyl)propionate | p-hydroxyphenylpropionic acid [cytoplasm] → p-hydroxyphenylpropionic acid [extracellular] | several | - | - | -
transport of D-Glucuronate Phenacetin Glucuronide | Phenacetin Glucuronide [extracellular] → Phenacetin Glucuronide [cytoplasm] | several | - | 936047.3.558_58.peg | -
phosphate transport via ABC system | ATP [cytoplasm] + H2O [cytoplasm] + phosphate [extracellular] → ADP [cytoplasm] + H+ [cytoplasm] + 2 phosphate [cytoplasm] | several | 3.6.3.27 | HMPREF9947_RS01970 and HMPREF9947_RS01965 and HMPREF9947_RS01975 and HMPREF9947_RS01960 | -
Transport of Orthophosphate | H+ [extracellular] + phosphate [extracellular] ⇌ H+ [cytoplasm] + phosphate [cytoplasm] | several | 3.2.1.18 | HMPREF9947_RS05270 | -
Pantothenate sodium symporter | Sodium [extracellular] + (R)-Pantothenate [extracellular] → Sodium [cytoplasm] + (R)-Pantothenate [cytoplasm] | several | - | - | -
Propionate transport via proton symport reversible | H+ [cytoplasm] + Propionate [cytoplasm] ⇌ H+ [extracellular] + Propionate [extracellular] | several | - | - | -
Diphosphate export via proton symport | H+ [cytoplasm] + Diphosphate [cytoplasm] → H+ [extracellular] + Diphosphate [extracellular] | several | - | HMPREF9947_RS05270 | -
transport of D-Glucuronate Probenecid Acyl Beta-D-Glucuronide | Probenecid Acyl Beta-D-Glucuronide [extracellular] → Probenecid Acyl Beta-D-Glucuronide [cytoplasm] | several | - | 936047.3.558_58.peg | -
beta-glucuronidase reaction product export Probenecid | Probenecid [cytoplasm] → Probenecid [extracellular] | several | - | - | -
transport of D-Glucuronate Prontosil Glucuronide | Prontosil Glucuronide [extracellular] → Prontosil Glucuronide [cytoplasm] | several | - | 936047.3.558_58.peg | -
beta-glucuronidase reaction product export Prontosil | Prontosil [cytoplasm] → Prontosil [extracellular] | several | - | - | -
transport of D-Glucuronate Propranolol Glucuronide | Propranolol Glucuronide [extracellular] → Propranolol Glucuronide [cytoplasm] | several | - | 936047.3.558_58.peg | -
beta-glucuronidase reaction product export Propranolol | Propranolol [cytoplasm] → Propranolol [extracellular] | several | - | - | -
L-proline transport via ABC system | ATP [cytoplasm] + H2O [cytoplasm] + L-proline [extracellular] → ADP [cytoplasm] + H+ [cytoplasm] + phosphate [cytoplasm] + L-proline [cytoplasm] | several | - | HMPREF9947_RS01295 or HMPREF9947_RS01310 | -
transport of D-Glucuronate Paroxetine Mii Glucuronide | Paroxetine Mii Glucuronide [extracellular] → Paroxetine Mii Glucuronide [cytoplasm] | several | - | 936047.3.558_58.peg | -
beta-glucuronidase reaction product export Paroxetine Mii | Paroxetine Mii [cytoplasm] → Paroxetine Mii [extracellular] | several | - | - | -
transport of D-Glucuronate Paroxetine Mi Glucuronide | Paroxetine Mi Glucuronide [extracellular] → Paroxetine Mi Glucuronide [cytoplasm] | several | - | 936047.3.558_58.peg | -
beta-glucuronidase reaction product export Paroxetine Mi | Paroxetine Mi [cytoplasm] → Paroxetine Mi [extracellular] | several | - | - | -
transport of D-Glucuronate pitavastatin-glucuronide | pitavastatin-glucuronide [extracellular] → pitavastatin-glucuronide [cytoplasm] | several | - | 936047.3.558_58.peg | -
beta-glucuronidase reaction product export pitavastatin | pitavastatin [cytoplasm] → pitavastatin [extracellular] | several | - | - | -
transport of D-Glucuronate pravastatin glucuronide | pravastatin glucuronide [extracellular] → pravastatin glucuronide [cytoplasm] | several | - | 936047.3.558_58.peg | -
beta-glucuronidase reaction product export pravastatin | pravastatin [cytoplasm] → pravastatin [extracellular] | several | - | - | -
transport of D-Glucuronate Lactam N-Glucuronide Of R406 | Lactam N-Glucuronide Of R406 [extracellular] → Lactam N-Glucuronide Of R406 [cytoplasm] | several | - | 936047.3.558_58.peg | -
beta-glucuronidase reaction product export R406 | R406 [cytoplasm] → R406 [extracellular] | several | - | - | -
transport of D-Glucuronate Glucuronide R529 | Glucuronide R529 [extracellular] → Glucuronide R529 [cytoplasm] | several | - | 936047.3.558_58.peg | -
beta-glucuronidase reaction product export R529 | R529 [cytoplasm] → R529 [extracellular] | several | - | - | -
Transport of regorafenib-glucuronide | regorafenib-N-β-glucuronide [extracellular] → regorafenib-N-β-glucuronide [cytoplasm] | several | - | 936047.3.558_58.peg | -
beta-glucuronidase reaction product export regorafenib | Regorafenib [cytoplasm] → Regorafenib [extracellular] | several | - | - | -
transport of D-Glucuronate Repaglinide Acyl-Beta-D-Glucuronide | Repaglinide Acyl-Beta-D-Glucuronide [extracellular] → Repaglinide Acyl-Beta-D-Glucuronide [cytoplasm] | several | - | 936047.3.558_58.peg | -
beta-glucuronidase reaction product export Repaglinide | Repaglinide [cytoplasm] → Repaglinide [extracellular] | several | - | - | -
riboflavin transport in via proton symport reversible | H+ [extracellular] + Riboflavin [extracellular] ⇌ H+ [cytoplasm] + Riboflavin [cytoplasm] | several | - | - | -
transport of D-Glucuronate SKF 104557 Carbamyl Glucuronide | SKF 104557 Carbamyl Glucuronide [extracellular] → SKF 104557 Carbamyl Glucuronide [cytoplasm] | several | - | 936047.3.558_58.peg | -
beta-glucuronidase reaction product export SKF 104557  (N-Despropyl Ropinirole) | SKF 104557 (N-Despropyl Ropinirole) [cytoplasm] → SKF 104557 (N-Despropyl Ropinirole) [extracellular] | several | - | - | -
transport of D-Glucuronate SKF 96990 Glucuronide | SKF 96990 Glucuronide [extracellular] → SKF 96990 Glucuronide [cytoplasm] | several | - | 936047.3.558_58.peg | -
beta-glucuronidase reaction product export SKF 96990 | SKF 96990 [cytoplasm] → SKF 96990 [extracellular] | several | - | - | -
transport of D-Glucuronate SKF 89124 Glucuronide | SKF 89124 Glucuronide [extracellular] → SKF 89124 Glucuronide [cytoplasm] | several | - | 936047.3.558_58.peg | -
beta-glucuronidase reaction product export Hydroxy Ropinirole | Hydroxy Ropinirole [cytoplasm] → Hydroxy Ropinirole [extracellular] | several | - | - | -
transport of D-Glucuronate rosuvastatin-glucuronide | rosuvastatin-glucuronide [extracellular] → rosuvastatin-glucuronide [cytoplasm] | several | - | 936047.3.558_58.peg | -
beta-glucuronidase reaction product export rosuvastatin | rosuvastatin [cytoplasm] → rosuvastatin [extracellular] | several | - | - | -
salicin transport via PEP:Pyr PTS | Phosphoenolpyruvate [cytoplasm] + Salicin [extracellular] → Pyruvate [cytoplasm] + Salicin 6-phosphate [cytoplasm] | several | - | HMPREF9947_RS01910 and HMPREF9947_RS05970 and unknown gene and HMPREF9947_RS05970 and HMPREF9947_RS05970 | -
D sorbitol transport via PEPPyr PTS | Phosphoenolpyruvate [cytoplasm] + D-glucitol [extracellular] → Pyruvate [cytoplasm] + D-Sorbitol 6-phosphate [cytoplasm] | several | - | HMPREF9947_RS01910 and (HMPREF9947_RS09400 or HMPREF9947_RS0111960) and unknown gene and HMPREF9947_RS09395 and HMPREF9947_RS09390 | -
beta-glucuronidase reaction product export Sb-611855 (Intermediate Of M3) | Sb-611855 (Intermediate Of M3) [cytoplasm] → Sb-611855 (Intermediate Of M3) [extracellular] | several | - | - | -
beta-glucuronidase reaction product export Sb_Y (Intermediate Of M4) | Sb_Y (Intermediate Of M4) [cytoplasm] → Sb_Y (Intermediate Of M4) [extracellular] | several | - | - | -
transport of D-Glucuronate SCH 488128 | SCH 488128 [extracellular] → SCH 488128 [cytoplasm] | several | - | 936047.3.558_58.peg | -
transport of D-Glucuronate SCH 57871 Glucuronide | SCH 57871 Glucuronide [extracellular] → SCH 57871 Glucuronide [cytoplasm] | several | - | 936047.3.558_58.peg | -
beta-glucuronidase reaction product export SCH 57871 | SCH 57871 [cytoplasm] → SCH 57871 [extracellular] | several | - | - | -
L-serine reversible transport via proton symport | H+ [extracellular] + L-serine [extracellular] ⇌ H+ [cytoplasm] + L-serine [cytoplasm] | several | - | HMPREF9947_RS00425 or HMPREF9947_RS07835 or HMPREF9947_RS07830 or HMPREF9947_RS01470 or HMPREF9947_RS05665 or HMPREF9947_RS05660 | -
transport of D-Glucuronate Nw 1689 Acyl Glucuronide | Nw 1689 Acyl Glucuronide [extracellular] → Nw 1689 Acyl Glucuronide [cytoplasm] | several | - | 936047.3.558_58.peg | -
beta-glucuronidase reaction product export Nw 1689 (N-Dealkylated Safinamide) | Nw 1689 (N-Dealkylated Safinamide) [cytoplasm] → Nw 1689 (N-Dealkylated Safinamide) [extracellular] | several | - | - | -
transport of D-Glucuronate Sulfathiazole Glucuronide | Sulfathiazole Glucuronide [extracellular] → Sulfathiazole Glucuronide [cytoplasm] | several | - | 936047.3.558_58.peg | -
beta-glucuronidase reaction product export Sulfathiazole | Sulfathiazole [cytoplasm] → Sulfathiazole [extracellular] | several | - | - | -
transport of D-Glucuronate simvastatin-acyl-glucuronide | simvastatin-acyl-glucuronide [extracellular] → simvastatin-acyl-glucuronide [cytoplasm] | several | - | 936047.3.558_58.peg | -
transport of D-Glucuronate 2-Sulfamoylacetylphenol Glucuronide | 2-Sulfamoylacetylphenol Glucuronide [extracellular] → 2-Sulfamoylacetylphenol Glucuronide [cytoplasm] | several | - | 936047.3.558_58.peg | -
beta-glucuronidase reaction product export 2-Sulfamoylacetylphenol | 2-Sulfamoylacetylphenol [cytoplasm] → 2-Sulfamoylacetylphenol [extracellular] | several | - | - | -
beta-glucuronidase reaction product export simvastatin dihydroxy acid form | simvastatin dihydroxy acid form [cytoplasm] → simvastatin dihydroxy acid form [extracellular] | several | - | - | -
transport of D-Glucuronate SN38 glucuronide | SN38 glucuronide [extracellular] → SN38 glucuronide [cytoplasm] | several | - | 936047.3.558_58.peg | -
beta-glucuronidase reaction product export SN-38 (active metabolite of irinotecan) | SN-38 [cytoplasm] → SN-38 [extracellular] | several | - | - | -
sulfate transport in via proton symport | H+ [extracellular] + sulfate [extracellular] ⇌ H+ [cytoplasm] + sulfate [cytoplasm] | several | - | - | -
spermidine transport via ABC system | ATP [cytoplasm] + H2O [cytoplasm] + Spermidine [extracellular] → ADP [cytoplasm] + H+ [cytoplasm] + phosphate [cytoplasm] + Spermidine [cytoplasm] | several | 3.6.3.31 | - | -
transport of D-Glucuronate Sulfinpyrazone Glucuronide | Sulfinpyrazone Glucuronide [extracellular] → Sulfinpyrazone Glucuronide [cytoplasm] | several | - | 936047.3.558_58.peg | -
transport of D-Glucuronate Sulfinpyrazone Sulfone Glucuronide | Sulfinpyrazone Sulfone Glucuronide [extracellular] → Sulfinpyrazone Sulfone Glucuronide [cytoplasm] | several | - | 936047.3.558_58.peg | -
beta-glucuronidase reaction product export Sulfinpyrazone Sulfone | Sulfinpyrazone Sulfone [cytoplasm] → Sulfinpyrazone Sulfone [extracellular] | several | - | - | -
beta-glucuronidase reaction product export Sulfinpyrazone | Sulfinpyrazone [cytoplasm] → Sulfinpyrazone [extracellular] | several | - | - | -
transport of D-Glucuronate Sitagliptin M3 (Ether Glucuronide Conjugate Of A Hydroxylated Derivative) | Sitagliptin M3 (Ether Glucuronide Conjugate Of A Hydroxylated Derivative) [extracellular] → Sitagliptin M3 (Ether Glucuronide Conjugate Of A Hydroxylated Derivative) [cytoplasm] | several | - | 936047.3.558_58.peg | -
transport of D-Glucuronate Sitagliptin M4 (N-Carbomyl Glucuronide Conjugate) | Sitagliptin M4 (N-Carbomyl Glucuronide Conjugate) [extracellular] → Sitagliptin M4 (N-Carbomyl Glucuronide Conjugate) [cytoplasm] | several | - | 936047.3.558_58.peg | -
beta-glucuronidase reaction product export Sitagliptin | Sitagliptin [cytoplasm] → Sitagliptin [extracellular] | several | - | - | -
succinate transport via proton symport | H+ [extracellular] + Succinate [extracellular] ⇌ H+ [cytoplasm] + Succinate [cytoplasm] | several | - | - | -
sucrose transport via PEP:Pyr PTS | Phosphoenolpyruvate [cytoplasm] + Sucrose [extracellular] → Pyruvate [cytoplasm] + Sucrose 6-phosphate [cytoplasm] | several | 2.7.1.69 | unknown genes and HMPREF9947_RS01910 | -
transport of D-Glucuronate S-4-Hydroxywarfarin Glucuronate | S-4-Hydroxywarfarin Glucuronate [extracellular] → S-4-Hydroxywarfarin Glucuronate [cytoplasm] | several | - | 936047.3.558_58.peg | -
beta-glucuronidase reaction product export S-4-Hydroxywarfarin | S-4-Hydroxywarfarin [cytoplasm] → S-4-Hydroxywarfarin [extracellular] | several | - | - | -
transport of D-Glucuronate S-6-Hydroxywarfarin Glucuronate | S-6-Hydroxywarfarin Glucuronate [extracellular] → S-6-Hydroxywarfarin Glucuronate [cytoplasm] | several | - | 936047.3.558_58.peg | -
beta-glucuronidase reaction product export S-6-Hydroxywarfarin | S-6-Hydroxywarfarin [cytoplasm] → S-6-Hydroxywarfarin [extracellular] | several | - | - | -
transport of D-Glucuronate N-(2-Methyl-3-Chlorophenyl)-Anthranilic Acid | N-(2-Methyl-3-Chlorophenyl)-Anthranilic Acid [extracellular] → N-(2-Methyl-3-Chlorophenyl)-Anthranilic Acid [cytoplasm] | several | - | 936047.3.558_58.peg | -
transport of D-Glucuronate Troglitazone Glucuronide | Troglitazone Glucuronide [extracellular] → Troglitazone Glucuronide [cytoplasm] | several | - | 936047.3.558_58.peg | -
beta-glucuronidase reaction product export Troglitazone | Troglitazone [cytoplasm] → Troglitazone [extracellular] | several | - | - | -
thiamine transport via ABC system | ATP [cytoplasm] + H2O [cytoplasm] + Thiamin [extracellular] → ADP [cytoplasm] + H+ [cytoplasm] + phosphate [cytoplasm] + Thiamin [cytoplasm] | several | - | unknown gene and HMPREF9947_RS09900 and HMPREF9947_RS09900 | -
Thiamine Transport in via Proton Antiport | H+ [cytoplasm] + Thiamin [extracellular] ⇌ H+ [extracellular] + Thiamin [cytoplasm] | several | - | HMPREF9947_RS09510 or HMPREF9947_RS10745 | -
L-threonine reversible transport via proton symport | H+ [extracellular] + L-threonine [extracellular] ⇌ H+ [cytoplasm] + L-threonine [cytoplasm] | several | - | - | -
beta-glucuronidase reaction product export thiomethyl-sulphoxide-conjugate-acetaminophen | thiomethyl-sulphoxide-conjugate-acetaminophen [cytoplasm] → thiomethyl-sulphoxide-conjugate-acetaminophen [extracellular] | several | - | - | -
beta-glucuronidase reaction product export Tolfenamic Acid 1A | Tolfenamic Acid 1A [cytoplasm] → Tolfenamic Acid 1A [extracellular] | several | - | - | -
beta-glucuronidase reaction product export Tolfenamic Acid 1B | Tolfenamic Acid 1B [cytoplasm] → Tolfenamic Acid 1B [extracellular] | several | - | - | -
beta-glucuronidase reaction product export Tolfenamic Acid 1X | Tolfenamic Acid 1X [cytoplasm] → Tolfenamic Acid 1X [extracellular] | several | - | - | -
beta-glucuronidase reaction product export Tolfenamic Acid 2A | Tolfenamic Acid 2A [cytoplasm] → Tolfenamic Acid 2A [extracellular] | several | - | - | -
beta-glucuronidase reaction product export Tolfenamic Acid 2 | Tolfenamic Acid 2 [cytoplasm] → Tolfenamic Acid 2 [extracellular] | several | - | - | -
beta-glucuronidase reaction product export Tolfenamic Acid 3 | Tolfenamic Acid 3 [cytoplasm] → Tolfenamic Acid 3 [extracellular] | several | - | - | -
beta-glucuronidase reaction product export Tolfenamic Acid 4 | Tolfenamic Acid 4 [cytoplasm] → Tolfenamic Acid 4 [extracellular] | several | - | - | -
transport of D-Glucuronate N-(2-Hydroxymethyl-3-Chlorophenyl)-Anthranilic Acid | N-(2-Hydroxymethyl-3-Chlorophenyl)-Anthranilic Acid [extracellular] → N-(2-Hydroxymethyl-3-Chlorophenyl)-Anthranilic Acid [cytoplasm] | several | - | 936047.3.558_58.peg | -
transport of D-Glucuronate N-(2-Hydroxymethyl-3-Chloro-4-Hydroxyphenyl)-Anthranilic Acid | N-(2-Hydroxymethyl-3-Chloro-4-Hydroxyphenyl)-Anthranilic Acid [extracellular] → N-(2-Hydroxymethyl-3-Chloro-4-Hydroxyphenyl)-Anthranilic Acid [cytoplasm] | several | - | 936047.3.558_58.peg | -
transport of D-Glucuronate N-(2-Formyl-3-Chlorophenyl) Anthranilic Acid | N-(2-Formyl-3-Chlorophenyl) Anthranilic Acid [extracellular] → N-(2-Formyl-3-Chlorophenyl) Anthranilic Acid [cytoplasm] | several | - | 936047.3.558_58.peg | -
transport of D-Glucuronate Tolfenamic Acid M4A | Tolfenamic Acid M4A [extracellular] → Tolfenamic Acid M4A [cytoplasm] | several | - | 936047.3.558_58.peg | -
transport of D-Glucuronate N-(2-Methyl-3- Chloro-4-Hydroxyphenyl)-Anthranilic Acid | N-(2-Methyl-3- Chloro-4-Hydroxyphenyl)-Anthranilic Acid [extracellular] → N-(2-Methyl-3- Chloro-4-Hydroxyphenyl)-Anthranilic Acid [cytoplasm] | several | - | 936047.3.558_58.peg | -
transport of D-Glucuronate Tolfenamic Acid M5A | Tolfenamic Acid M5A [extracellular] → Tolfenamic Acid M5A [cytoplasm] | several | - | 936047.3.558_58.peg | -
transport of D-Glucuronate Tolfenamic Acid M5B | Tolfenamic Acid M5B [extracellular] → Tolfenamic Acid M5B [cytoplasm] | several | - | 936047.3.558_58.peg | -
transport of D-Glucuronate N-(2-Carboxy-3-Chlorophenyl)-Anthranilic Acid | N-(2-Carboxy-3-Chlorophenyl)-Anthranilic Acid [extracellular] → N-(2-Carboxy-3-Chlorophenyl)-Anthranilic Acid [cytoplasm] | several | - | 936047.3.558_58.peg | -
transport of D-Glucuronate N-(2-Methyl-3-Chloro-4-Metoxyphenyl)-Anthranilic Acid | N-(2-Methyl-3-Chloro-4-Metoxyphenyl)-Anthranilic Acid [extracellular] → N-(2-Methyl-3-Chloro-4-Metoxyphenyl)-Anthranilic Acid [cytoplasm] | several | - | 936047.3.558_58.peg | -
beta-glucuronidase reaction product export Tolfenamic Acid | Tolfenamic Acid [cytoplasm] → Tolfenamic Acid [extracellular] | several | - | - | -
transport of D-Glucuronate Telmisartan Glucuronide | Telmisartan Glucuronide [extracellular] → Telmisartan Glucuronide [cytoplasm] | several | - | 936047.3.558_58.peg | -
beta-glucuronidase reaction product export Telmisartan | Telmisartan [cytoplasm] → Telmisartan [extracellular] | several | - | - | -
beta-glucuronidase reaction product export thiomethyl-conjugate-acetaminophen | thiomethyl-conjugate-acetaminophen [cytoplasm] → thiomethyl-conjugate-acetaminophen [extracellular] | several | - | - | -
transport of D-Glucuronate Tolcapone N-Acetyl Amino Glucuronide | Tolcapone N-Acetyl Amino Glucuronide [extracellular] → Tolcapone N-Acetyl Amino Glucuronide [cytoplasm] | several | - | 936047.3.558_58.peg | -
beta-glucuronidase reaction product export Tolcapone N-Acetyl Amino Metabolite | Tolcapone N-Acetyl Amino Metabolite [cytoplasm] → Tolcapone N-Acetyl Amino Metabolite [extracellular] | several | - | - | -
transport of D-Glucuronate Tolcapone Amine Glucuronide | Tolcapone Amine Glucuronide [extracellular] → Tolcapone Amine Glucuronide [cytoplasm] | several | - | 936047.3.558_58.peg | -
beta-glucuronidase reaction product export Tolcapone Amine Derivative | Tolcapone Amine Derivative [cytoplasm] → Tolcapone Amine Derivative [extracellular] | several | - | - | -
transport of D-Glucuronate Tolcapone 3-Beta-D-Glucuronide | Tolcapone 3-Beta-D-Glucuronide [extracellular] → Tolcapone 3-Beta-D-Glucuronide [cytoplasm] | several | - | 936047.3.558_58.peg | -
beta-glucuronidase reaction product export Tolcapone | Tolcapone [cytoplasm] → Tolcapone [extracellular] | several | - | - | -
beta-glucuronidase reaction product export Tempol Hydroxylamine | Tempol Hydroxylamine [cytoplasm] → Tempol Hydroxylamine [extracellular] | several | - | - | -
transport of D-Glucuronate Tempol 1-O-Glucuronide And 4-O-Glucoside | Tempol 1-O-Glucuronide And 4-O-Glucoside [extracellular] → Tempol 1-O-Glucuronide And 4-O-Glucoside [cytoplasm] | several | - | 936047.3.558_58.peg | -
transport of D-Glucuronate Tempol 4-O-Glucuronide | Tempol 4-O-Glucuronide [extracellular] → Tempol 4-O-Glucuronide [cytoplasm] | several | - | 936047.3.558_58.peg | -
beta-glucuronidase reaction product export Tempol 4-O-Glucoside | Tempol 4-O-Glucoside [cytoplasm] → Tempol 4-O-Glucoside [extracellular] | several | - | - | -
trehalose transport via PEP:Pyr PTS | Phosphoenolpyruvate [cytoplasm] + Trehalose [extracellular] → Pyruvate [cytoplasm] + alpha,alpha-Trehalose 6-phosphate [cytoplasm] | several | 2.7.1.69 | unknown gene and HMPREF9947_RS01910 and unknown genes | -
L-tryptophan reversible transport via proton symport | H+ [extracellular] + L-tryptophan [extracellular] ⇌ H+ [cytoplasm] + L-tryptophan [cytoplasm] | several | - | HMPREF9947_RS05310 or HMPREF9947_RS08765 | -
transport of D-Glucuronate thiomethyl-sulphoxide-acetaminophen-glucuronide | thiomethyl-sulphoxide-acetaminophen-glucuronide [extracellular] → thiomethyl-sulphoxide-acetaminophen-glucuronide [cytoplasm] | several | - | 936047.3.558_58.peg | -
L-tyrosine reversible transport via proton symport | H+ [extracellular] + L-tyrosine [extracellular] ⇌ H+ [cytoplasm] + L-tyrosine [cytoplasm] | several | - | HMPREF9947_RS05310 or HMPREF9947_RS08765 | -
uracil transport in via proton symport reversible | H+ [extracellular] + uracil [extracellular] ⇌ H+ [cytoplasm] + uracil [cytoplasm] | several | - | HMPREF9947_RS10745 or HMPREF9947_RS09510 or HMPREF9947_RS08530 | -
L-valine reversible transport via proton symport | H+ [extracellular] + L-valine [extracellular] ⇌ H+ [cytoplasm] + L-valine [cytoplasm] | several | - | HMPREF9947_RS05355 | -
Transport of estriol-16-glucuronide | 16-Glucuronide-estriol [extracellular] → 16-Glucuronide-estriol [cytoplasm] | several | - | 936047.3.558_58.peg | -
Y+Lat2 Utilized Transport | L-arginine [extracellular] + Ornithine [cytoplasm] ⇌ L-arginine [cytoplasm] + Ornithine [extracellular] | several | - | HMPREF9947_RS04820 or HMPREF9947_RS06690 or HMPREF9947_RS04205 | -
Major Facilitator(MFS) TCDB:2.A.1.14.6 | Chloride [extracellular] ⇌ Chloride [cytoplasm] | several | - | HMPREF9947_RS10545 or HMPREF9947_RS09050 | -
Copper transport via ABC system | ATP [cytoplasm] + Cu2+ [extracellular] + H2O [cytoplasm] → ADP [cytoplasm] + Cu2+ [cytoplasm] + H+ [cytoplasm] + phosphate [cytoplasm] | several | 3.6.3.4 | HMPREF9947_RS10375 | -
Copper export via ATPase | ATP [cytoplasm] + Cu2+ [cytoplasm] + H2O [cytoplasm] → ADP [cytoplasm] + Cu2+ [extracellular] + H+ [cytoplasm] + phosphate [cytoplasm] | several | 3.6.3, 3.6.3.4 | HMPREF9947_RS10375 | -
transport of D-Glucuronate Hesperetin 3-O-Glucuronide (Aglycone Of Hesperidin) | Hesperetin 3-O-Glucuronide (Aglycone Of Hesperidin) [extracellular] → Hesperetin 3-O-Glucuronide (Aglycone Of Hesperidin) [cytoplasm] | several | - | 936047.3.558_58.peg | -
beta-glucuronidase reaction product export Hesperetin 3-O-Glucuronide (Aglycone Of Hesperidin) | Hesperetin 3-O-Glucuronide (Aglycone Of Hesperidin) [cytoplasm] → Hesperetin 3-O-Glucuronide (Aglycone Of Hesperidin) [extracellular] | several | - | - | -
transport of D-Glucuronate Hesperetin 7-O-Glucuronide (Aglycone Of Hesperidin) | Hesperetin 7-O-Glucuronide (Aglycone Of Hesperidin) [extracellular] → Hesperetin 7-O-Glucuronide (Aglycone Of Hesperidin) [cytoplasm] | several | - | 936047.3.558_58.peg | -
beta-glucuronidase reaction product export Hesperetin 7-O-Glucuronide (Aglycone Of Hesperidin) | Hesperetin 7-O-Glucuronide (Aglycone Of Hesperidin) [cytoplasm] → Hesperetin 7-O-Glucuronide (Aglycone Of Hesperidin) [extracellular] | several | - | - | -
magnesium transport via ABC system | ATP [cytoplasm] + H2O [cytoplasm] + magnesium [extracellular] → ADP [cytoplasm] + H+ [cytoplasm] + magnesium [cytoplasm] + phosphate [cytoplasm] | several | 3.6.3.2 | - | -
magnesium transport in/out via permease (no H+) | magnesium [cytoplasm] ⇌ magnesium [extracellular] | several | - | HMPREF9947_RS03095 | -
D-ribose transport out via ABC system | ATP [cytoplasm] + H2O [cytoplasm] + D-ribose [cytoplasm] → ADP [cytoplasm] + H+ [cytoplasm] + phosphate [cytoplasm] + D-ribose [extracellular] | several | - | HMPREF9947_RS07365 and HMPREF9947_RS07355 and HMPREF9947_RS07360 and HMPREF9947_RS07345 | -
D-ribose transport via ABC system | ATP [cytoplasm] + H2O [cytoplasm] + D-ribose [extracellular] → ADP [cytoplasm] + H+ [cytoplasm] + phosphate [cytoplasm] + D-ribose [cytoplasm] | several | 3.6.3.17 | HMPREF9947_RS07360 and HMPREF9947_RS07345 and HMPREF9947_RS07365 and HMPREF9947_RS07355 | -
transport of D-Glucuronate N-(2-Methyl-3-Chloro-5-Hydroxyphenyl)-Anthranilic Acid | N-(2-Methyl-3-Chloro-5-Hydroxyphenyl)-Anthranilic Acid [extracellular] → N-(2-Methyl-3-Chloro-5-Hydroxyphenyl)-Anthranilic Acid [cytoplasm] | several | - | 936047.3.558_58.peg | -
beta-glucuronidase reaction product export N-(2-Methyl-3-Chloro-5-Hydroxyphenyl)-Anthranilic Acid | N-(2-Methyl-3-Chloro-5-Hydroxyphenyl)-Anthranilic Acid [cytoplasm] → N-(2-Methyl-3-Chloro-5-Hydroxyphenyl)-Anthranilic Acid [extracellular] | several | - | - | -